28135.5 (emmamglass/PATHGENN): One carbon pool by folate
Organism: Segatella oris
12 reactions and 8 genes.
The model file names no subsystems; reactions are grouped by the subsystem or pathway that their identifiers have in BiGG, VMH, KEGG or MetaCyc, so a group may be only a fragment of its pathway.
The model names genes by KEGG entries, such as lpil:LIP_0154. These are probably homologs, not this organism's own genes.

1. 5-Formyltetrahydrofolate Cyclo-Ligase (rxn32228_c), EC 6.3.3.2
   5-Formyltetrahydrofolate + ATP -> 5-10-Methenyltetrahydrofolate + ADP + Phosphate  (cytosol)
   Genes: lpil:LIP_0154 or poc:NCTC13071_02028

2. Methenyltetrahydrofolate Cyclohydrolase (rxn35246_c), EC 3.5.4.9
   H+ + 10-Formyltetrahydrofolate <-> H2O + 5-10-Methenyltetrahydrofolate  (cytosol)
   Genes: poc:NCTC13071_01275

3. Methylenetetrahydrofolate Dehydrogenase (Nadp+) (rxn32777_c), EC 1.5.1.5
   NADPH + 5-10-Methenyltetrahydrofolate <-> NADP + 5-10-Methylenetetrahydrofolate  (cytosol)
   Genes: poc:NCTC13071_01275

4. N2-Formyl-N1-(5-phospho-D-ribosyl)glycinamide formyltransferase (rxn35343_c), EC 2.1.2.2
   N-Formyl-GAR + 2 H+ + Tetrahydrofolate <-> GAR + H2O + 5-10-Methenyltetrahydrofolate  (cytosol)
   Genes: poc:NCTC13071_02193

5. 5,6,7,8-Tetrahydrofolate:Nadp+ Oxidoreductase (rxn12649_c), EC 1.5.1.3
   2 NADPH + Folate + 2 H+ <-> 2 NADP + Tetrahydrofolate  (cytosol)
   Genes: poc:NCTC13071_02210

6. 5,6,7,8-tetrahydrofolate:NADP+ oxidoreductase (rxn30104_c), EC 1.5.1.3
   NADP + Tetrahydrofolate <-> NADPH + H+ + Dihydrofolate  (cytosol)
   Genes: poc:NCTC13071_02210

7. Dihydrofolate:NAD+ oxidoreductase (rxn01601_c), EC 1.5.1.3
   Dihydrofolate + NAD <-> NADH + H+ + Folate  (cytosol)
   Genes: poc:NCTC13071_02210

8. 5,6,7,8-Tetrahydrofolate:NAD+ oxidoreductase (rxn14120_c), EC 1.5.1.3
   2 NAD + Tetrahydrofolate <-> 2 NADH + 2 H+ + Folate  (cytosol)
   Genes: poc:NCTC13071_02210

9. Dihydrofolate:NADP+ oxidoreductase (rxn01602_c), EC 1.5.1.3
   NADP + Dihydrofolate <-> NADPH + H+ + Folate  (cytosol)
   Genes: poc:NCTC13071_02210

10. 5,6,7,8-Tetrahydrofolate:NAD+ oxidoreductase (rxn32434_c), EC 1.5.1.3
   NADH + H+ + Dihydrofolate <-> NAD + Tetrahydrofolate  (cytosol)
   Genes: poc:NCTC13071_02210

11. 10-Formyltetrahydrofolate:L-methionyl-tRNA N-formyltransferase (rxn30128_c), EC 2.1.2.9
   L-Methionyl-tRNA + 10-Formyltetrahydrofolate <-> N-Formylmethionyl-tRNA + H+ + Tetrahydrofolate  (cytosol)
   Genes: poc:NCTC13071_01923 or tmr:Tmar_0918

12. Formate--Tetrahydrofolate Ligase (rxn31923_c), EC 6.3.4.3
   ATP + Formate + Tetrahydrofolate <-> ADP + Phosphate + 10-Formyltetrahydrofolate  (cytosol)
   Genes: poc:NCTC13071_00149

Genes: poc:NCTC13071_02210, poc:NCTC13071_01923, tmr:Tmar_0918, lpil:LIP_0154, poc:NCTC13071_02028, poc:NCTC13071_01275, poc:NCTC13071_02193, poc:NCTC13071_00149